# Cardiolipin Biosynthesis CL(12:0/12:0/20:1(11Z)/28:0) (PW006075)

Organism: Saccharomyces cerevisiae S288C
Source: YMDB

## Proteins
Probable 1-acyl-sn-glycerol-3-phosphate acyltransferase (SLC1, YDL052C, P33333); Glycerol-3-phosphate O-acyltransferase 1 (GPT1, YBL011W, P32784); Glycerol-3-phosphate O-acyltransferase 2 (GPT2, YKR067W, P36148); Lysophospholipid acyltransferase (ALE1, YOR175C, Q08548); CDP-diacylglycerol--glycerol-3-phosphate 3-phosphatidyltransferase (PGS1, YCL004W, P25578); Phosphatidate cytidylyltransferase (CDS1, YBR029C, P38221); Cardiolipin synthase (CRD1, YDL142C, Q07560); Lipase 5 (TGL5, YOR081C, Q12043); Lipase 4 (TGL4, YKR089C, P36165); Phosphatidylglycerophosphatase GEP4, mitochondrial (GEP4, YHR100C, P38812); Taz1p (N1NWI7); Cld1p (N1P9W4); Mitochondrial distribution and morphology protein 35 (MDM35, YKL053C-A, O60200); Mitochondrial distribution and morphology protein 10 (MDM10, YAL010C, P18409); Maintenance of mitochondrial morphology protein 1 (MMM1, YLL006W, P41800); Mitochondrial distribution and morphology protein 34 (MDM34, YGL219C, P53083); Phosphatidate cytidylyltransferase, mitochondrial (TAM41, YGR046W, P53230); Protein UPS1, mitochondrial (UPS1, YLR193C, Q05776); Lysophosphatidic acid:oleoyl-CoA acyltransferase 1 (LOA1, YPR139C, Q06508); Mitochondrial distribution and morphology protein 12 (MDM12, YOL009C, Q92328)

## Metabolites
Coenzyme A; Glycerol 3-phosphate; Pyrophosphate; LPA(16:0/0:0); Cytidine triphosphate; Palmityl-CoA; Dihydroxyacetone phosphate; Cytidine monophosphate; NADPH; NADP; hexadec-2-enoyl-CoA; palmitoyl-CoA; hydron; water; phosphate; PA(16:0/16:1(9Z)); CL(12:0/12:0/20:1(11Z)/28:0); 1-MLCL(0:0/16:0/16:0/16:0); 2-MLCL(12:0/12:0/20:1(11Z)/0:0); CDP-DG(12:0/12:0); CDP-DG(20:1(11Z)/28:0); PA(12:0/12:0); PG(12:0/12:0); Glycerone phosphate; PGP(12:0/12:0)

## Reactions of these enzymes among the pathway's metabolites
1. PA(12:0/12:0) + Hydrogen Ion + Cytidine triphosphate => Pyrophosphate + CDP-DG(12:0/12:0); enzyme: Phosphatidate cytidylyltransferase (CDS1), Phosphatidate cytidylyltransferase, mitochondrial (TAM41)
2. CDP-DG(12:0/12:0) + Glycerol 3-phosphate => PGP(12:0/12:0) + Hydrogen Ion + Cytidine monophosphate; enzyme: CDP-diacylglycerol--glycerol-3-phosphate 3-phosphatidyltransferase (PGS1)
3. PGP(12:0/12:0) + Water => Phosphate + PG(12:0/12:0); enzyme: Phosphatidylglycerophosphatase GEP4, mitochondrial (GEP4)
4. PG(12:0/12:0) + CDP-DG(20:1(11Z)/28:0) => Cytidine monophosphate + hydron + CL(12:0/12:0/20:1(11Z)/28:0); enzyme: Cardiolipin synthase (CRD1)
5. CL(12:0/12:0/20:1(11Z)/28:0) => 1-MLCL(0:0/16:0/16:0/16:0); enzyme: Cld1p (N1P9W4)
6. 2-MLCL(12:0/12:0/20:1(11Z)/0:0) => CL(12:0/12:0/20:1(11Z)/28:0); enzyme: Taz1p (N1NWI7)